A KEGG organism pathway
Organism: Acinetobacter baumannii LAC-4 (Prokaryotes > Bacteria > other Gammaproteobacteria > Acinetobacter) (part 3 of 8)
Genes are placed on KEGG's reference pathway by orthology. The organism may not use every step.

Reaction sequence 20:
(5) O-Phospho-L-homoserine <=> L-Threonine. O-Phospho-L-homoserine + H2O <=> L-Threonine + Orthophosphate (R01466, EC 4.2.3.1). Catalysed by threonine synthase: ABLAC_35420.

Reaction sequence 21:
(1) Xanthine <=> Urate. Xanthine + NAD+ + H2O <=> Urate + NADH + H+ (R02103, EC 1.17.1.4). Catalysed by xanthine dehydrogenase small subunit: ABLAC_10980; xanthine dehydrogenase large subunit: ABLAC_10990.
(2) Urate <=> 5-Hydroxyisourate. Urate + NADH + H+ + Oxygen <=> 5-Hydroxyisourate + NAD+ + H2O (R09514, EC 1.14.13.113). Catalysed by FAD-dependent urate hydroxylase: ABLAC_01420.
(3) 5-Hydroxyisourate <=> 5-Hydroxy-2-oxo-4-ureido-2,5-dihydro-1H-imidazole-5-carboxylate. 5-Hydroxyisourate + H2O <=> 5-Hydroxy-2-oxo-4-ureido-2,5-dihydro-1H-imidazole-5-carboxylate (R06601, EC 3.5.2.17). Catalysed by 5-hydroxyisourate hydrolase: ABLAC_01450, ABLAC_12880.
(4) 5-Hydroxy-2-oxo-4-ureido-2,5-dihydro-1H-imidazole-5-carboxylate <=> (S)-Allantoin. 5-Hydroxy-2-oxo-4-ureido-2,5-dihydro-1H-imidazole-5-carboxylate <=> (S)-Allantoin + CO2 (R06604, EC 4.1.1.97). Catalysed by 2-oxo-4-hydroxy-4-carboxy-5-ureidoimidazoline decarboxylase: ABLAC_01460.
(5) (S)-Allantoin <=> Allantoate. (S)-Allantoin + H2O <=> Allantoate (R02425, EC 3.5.2.5). Catalysed by allantoinase: ABLAC_01470.
(6) Allantoate <=> Urea. Allantoate + H2O <=> (S)-Ureidoglycolate + Urea (R02422, EC 3.5.3.4). Catalysed by allantoicase: ABLAC_01410.

Reaction sequence 22:
(1) UDP <=> dUDP. Reaction R02018 (ABLAC_31040, ABLAC_31060), as in step 7 of reaction sequence 13.
(2) dUDP <=> dUTP. Reaction R02331 (ABLAC_32850), as in step 8 of reaction sequence 13.
(3) dUTP <=> dUMP. dUTP + H2O <=> dUMP + Diphosphate (R02100, EC 3.6.1.23). Catalysed by dUTP diphosphatase: ABLAC_29730.
(4) dUMP <=> dTMP. dUMP + 5,10-Methylenetetrahydrofolate <=> Dihydrofolate + dTMP (R02101, EC 2.1.1.45). Catalysed by thymidylate synthase: ABLAC_33290.
(5) dTMP <=> dTDP. ATP + dTMP <=> ADP + dTDP (R02094, EC 2.7.4.9). Catalysed by dTMP kinase: ABLAC_09430.
(6) dTDP <=> dTTP. ATP + dTDP <=> ADP + dTTP (R02093, EC 2.7.4.6). Catalysed by nucleoside-diphosphate kinase: ABLAC_32850.

Reaction sequence 23 (genes listed for only part of it):
(1) AMP <=> IMP. Reaction R00181. No gene is listed for this step.
(2) IMP <=> Inosine. IMP + H2O <=> Inosine + Orthophosphate (R01126, EC 3.1.3.5, 3.1.3.-). Catalysed by 5'-nucleotidase: ABLAC_26050; 5'/3'-nucleotidase: ABLAC_10480; GMP/IMP 5'-nucleotidase: ABLAC_16060.
(3) From the substrate of step 1: AMP <=> Adenosine. AMP + H2O <=> Adenosine + Orthophosphate (R00183, EC 3.1.3.5). Catalysed by 5'-nucleotidase: ABLAC_26050; 5'/3'-nucleotidase: ABLAC_10480.
(4) Adenosine <=> Inosine. Adenosine + H2O <=> Inosine + Ammonia (R01560, EC 3.5.4.4). Catalysed by adenosine deaminase: ABLAC_31320; purine-nucleoside/S-methyl-5'-thioadenosine phosphorylase / adenosine deaminase: ABLAC_30130.
(5) Inosine <=> Hypoxanthine. Inosine + Orthophosphate <=> Hypoxanthine + alpha-D-Ribose 1-phosphate (R01863, EC 2.4.2.1). Catalysed by purine-nucleoside/S-methyl-5'-thioadenosine phosphorylase / adenosine deaminase: ABLAC_30130; purine/pyrimidine-nucleoside phosphorylase: ABLAC_34640.
(6) Hypoxanthine <=> Xanthine. Hypoxanthine + NAD+ + H2O <=> Xanthine + NADH + H+ (R01768, EC 1.17.1.4). Catalysed by xanthine dehydrogenase small subunit: ABLAC_10980; xanthine dehydrogenase large subunit: ABLAC_10990.
(7) Xanthine <=> Urate. Reaction R02103 (ABLAC_10980, ABLAC_10990), as in step 1 of reaction sequence 21.

Reaction sequence 24:
(1) L-Glutamate <=> N-Acetyl-L-glutamate. Acetyl-CoA + L-Glutamate <=> CoA + N-Acetyl-L-glutamate (R00259, EC 2.3.1.1). Catalysed by glutamate N-acetyltransferase / amino-acid N-acetyltransferase: ABLAC_31340; amino-acid N-acetyltransferase: ABLAC_37340.
(2) N-Acetyl-L-glutamate <=> N-Acetyl-L-glutamate 5-phosphate. ATP + N-Acetyl-L-glutamate <=> ADP + N-Acetyl-L-glutamate 5-phosphate (R02649, EC 2.7.2.8). Catalysed by acetylglutamate kinase: ABLAC_29710.
(3) N-Acetyl-L-glutamate 5-phosphate <=> N-Acetyl-L-glutamate 5-semialdehyde. N-Acetyl-L-glutamate 5-semialdehyde + Orthophosphate + NADP+ <=> N-Acetyl-L-glutamate 5-phosphate + NADPH + H+ (R03443, EC 1.2.1.38). Catalysed by N-acetyl-gamma-glutamyl-phosphate reductase: ABLAC_27850.
(4) N-Acetyl-L-glutamate 5-semialdehyde <=> N-Acetylornithine. N-Acetylornithine + 2-Oxoglutarate <=> N-Acetyl-L-glutamate 5-semialdehyde + L-Glutamate (R02283, EC 2.6.1.11). Catalysed by acetylornithine/N-succinyldiaminopimelate aminotransferase: ABLAC_28110.
(5) N-Acetylornithine <=> L-Ornithine. N-Acetylornithine + L-Glutamate <=> L-Ornithine + N-Acetyl-L-glutamate (R02282, EC 2.3.1.35). Catalysed by glutamate N-acetyltransferase / amino-acid N-acetyltransferase: ABLAC_31340.

Reaction sequence 25:
(1) IMP <=> Xanthosine 5'-phosphate. IMP + NAD+ + H2O <=> Xanthosine 5'-phosphate + NADH + H+ (R01130, EC 1.1.1.205). Catalysed by IMP dehydrogenase: ABLAC_01770.
(2) Xanthosine 5'-phosphate <=> GMP. ATP + Xanthosine 5'-phosphate + Ammonia <=> AMP + Diphosphate + GMP (R01230, EC 6.3.5.2). Catalysed by GMP synthase (glutamine-hydrolysing): ABLAC_14080, ABLAC_36350. Alternatively: ATP + Xanthosine 5'-phosphate + L-Glutamine + H2O <=> AMP + Diphosphate + GMP + L-Glutamate (R01231, EC 6.3.5.2). Catalysed by GMP synthase (glutamine-hydrolysing): ABLAC_14080, ABLAC_36350.
(3) GMP <=> GDP. ATP + GMP <=> ADP + GDP (R00332, EC 2.7.4.8). Catalysed by guanylate kinase: ABLAC_03280.
(4) GDP <=> GTP. ATP + GDP <=> ADP + GTP (R00330, EC 2.7.4.6). Catalysed by nucleoside-diphosphate kinase: ABLAC_32850.

Reaction sequence 26:
(1) UMP <=> UDP. ATP + UMP <=> ADP + UDP (R00158, EC 2.7.4.22). Catalysed by uridylate kinase: ABLAC_15910.
(2) UDP <=> UTP. ATP + UDP <=> ADP + UTP (R00156, EC 2.7.4.6). Catalysed by nucleoside-diphosphate kinase: ABLAC_32850.
(3) UTP <=> CTP. ATP + UTP + Ammonia <=> ADP + Orthophosphate + CTP (R00571, EC 6.3.4.2). Catalysed by CTP synthase: ABLAC_27710. Alternatively: ATP + UTP + L-Glutamine + H2O <=> ADP + Orthophosphate + CTP + L-Glutamate (R00573, EC 6.3.4.2). Catalysed by CTP synthase: ABLAC_27710.
(4) CTP <=> CDP. ATP + CDP <=> ADP + CTP (R00570, EC 2.7.4.6). Catalysed by nucleoside-diphosphate kinase: ABLAC_32850.

Reaction sequence 27:
(1) D-Fructose 6-phosphate + D-Glyceraldehyde 3-phosphate <=> D-Erythrose 4-phosphate + D-Xylulose 5-phosphate (R01067, EC 2.2.1.1). Catalysed by transketolase: ABLAC_23690.
(2) D-Erythrose 4-phosphate + D-Fructose 6-phosphate <=> Sedoheptulose 7-phosphate + D-Glyceraldehyde 3-phosphate. Sedoheptulose 7-phosphate + D-Glyceraldehyde 3-phosphate <=> D-Erythrose 4-phosphate + D-Fructose 6-phosphate (R08575, EC 2.2.1.2). Catalysed by transaldolase: ABLAC_14610.
(3) Sedoheptulose 7-phosphate + D-Glyceraldehyde 3-phosphate <=> D-Ribose 5-phosphate + D-Xylulose 5-phosphate (R01641, EC 2.2.1.1). Catalysed by transketolase: ABLAC_23690.
(4) D-Xylulose 5-phosphate <=> D-Ribulose 5-phosphate. D-Ribulose 5-phosphate <=> D-Xylulose 5-phosphate (R01529, EC 5.1.3.1). Catalysed by ribulose-phosphate 3-epimerase: ABLAC_31420.
(5) D-Ribulose 5-phosphate <=> D-Ribose 5-phosphate. D-Ribose 5-phosphate <=> D-Ribulose 5-phosphate (R01056, EC 5.3.1.6). Catalysed by ribose 5-phosphate isomerase A: ABLAC_27880.

Reaction sequence 28:
(1) Pantothenate <=> D-4'-Phosphopantothenate. ATP + Pantothenate <=> ADP + D-4'-Phosphopantothenate (R03018, EC 2.7.1.33). Catalysed by type III pantothenate kinase: ABLAC_30560.
(2) D-4'-Phosphopantothenate <=> (R)-4'-Phosphopantothenoyl-L-cysteine. CTP + D-4'-Phosphopantothenate + L-Cysteine <=> CMP + Diphosphate + (R)-4'-Phosphopantothenoyl-L-cysteine (R04231, EC 6.3.2.5). Catalysed by phosphopantothenoylcysteine decarboxylase / phosphopantothenate---cysteine ligase: ABLAC_05680.
(3) (R)-4'-Phosphopantothenoyl-L-cysteine <=> Pantetheine 4'-phosphate. (R)-4'-Phosphopantothenoyl-L-cysteine <=> Pantetheine 4'-phosphate + CO2 (R03269, EC 4.1.1.36). Catalysed by phosphopantothenoylcysteine decarboxylase / phosphopantothenate---cysteine ligase: ABLAC_05680.
(4) Pantetheine 4'-phosphate <=> Dephospho-CoA. ATP + Pantetheine 4'-phosphate <=> Diphosphate + Dephospho-CoA (R03035, EC 2.7.7.3). Catalysed by pantetheine-phosphate adenylyltransferase: ABLAC_30100.
(5) Dephospho-CoA <=> CoA. ATP + Dephospho-CoA <=> ADP + CoA (R00130, EC 2.7.1.24). Catalysed by dephospho-CoA kinase: ABLAC_34610.

Reaction sequence 29:
(1) Pimeloyl-[acyl-carrier protein] <=> 8-Amino-7-oxononanoate. Pimeloyl-[acyl-carrier protein] + L-Alanine <=> 8-Amino-7-oxononanoate + Acyl-carrier protein + CO2 (R10124, EC 2.3.1.47). Catalysed by 8-amino-7-oxononanoate synthase: ABLAC_30430.
(2) New starting compound: Pimeloyl-CoA <=> 8-Amino-7-oxononanoate. Pimeloyl-CoA + L-Alanine <=> 8-Amino-7-oxononanoate + CoA + CO2 (R03210, EC 2.3.1.47). Catalysed by 8-amino-7-oxononanoate synthase: ABLAC_30430.
(3) 8-Amino-7-oxononanoate <=> 7,8-Diaminononanoate. S-Adenosyl-L-methionine + 8-Amino-7-oxononanoate <=> S-Adenosyl-4-methylthio-2-oxobutanoate + 7,8-Diaminononanoate (R03231, EC 2.6.1.62). Catalysed by adenosylmethionine---8-amino-7-oxononanoate aminotransferase: ABLAC_30440.
(4) 7,8-Diaminononanoate <=> Dethiobiotin. ATP + 7,8-Diaminononanoate + CO2 <=> ADP + Orthophosphate + Dethiobiotin (R03182, EC 6.3.3.3). Catalysed by dethiobiotin synthetase: ABLAC_30410.
(5) Dethiobiotin <=> Biotin. Dethiobiotin + Sulfur donor + 2 S-Adenosyl-L-methionine + 2 e- + 2 H+ <=> Biotin + 2 L-Methionine + 2 5'-Deoxyadenosine (R01078, EC 2.8.1.6). Catalysed by biotin synthase: ABLAC_23530.

Reaction sequence 30:
(1) L-Arginine <=> N2-Succinyl-L-arginine. Succinyl-CoA + L-Arginine <=> CoA + N2-Succinyl-L-arginine (R00832, EC 2.3.1.109). Catalysed by arginine N-succinyltransferase: ABLAC_03700, ABLAC_19300.
(2) N2-Succinyl-L-arginine <=> N2-Succinyl-L-ornithine. N2-Succinyl-L-arginine + 2 H2O <=> N2-Succinyl-L-ornithine + CO2 + 2 Ammonia (R04189, EC 3.5.3.23). Catalysed by succinylarginine dihydrolase: ABLAC_03720.
(3) N2-Succinyl-L-ornithine <=> N-Succinyl-L-glutamate 5-semialdehyde. N2-Succinyl-L-ornithine + 2-Oxoglutarate <=> N-Succinyl-L-glutamate 5-semialdehyde + L-Glutamate (R04217, EC 2.6.1.81). Catalysed by succinylornithine aminotransferase: ABLAC_03690, ABLAC_19290.
(4) N-Succinyl-L-glutamate 5-semialdehyde <=> N-Succinyl-L-glutamate. N-Succinyl-L-glutamate 5-semialdehyde + NAD+ + H2O <=> N-Succinyl-L-glutamate + NADH + H+ (R05049, EC 1.2.1.71). Catalysed by succinylglutamic semialdehyde dehydrogenase: ABLAC_03710.
(5) N-Succinyl-L-glutamate <=> L-Glutamate. N-Succinyl-L-glutamate + H2O <=> L-Glutamate + Succinate (R00411, EC 3.5.1.96). Catalysed by succinylglutamate desuccinylase: ABLAC_03730.

Reaction sequence 31:
(1) IMP <=> N6-(1,2-Dicarboxyethyl)-AMP. GTP + IMP + L-Aspartate <=> GDP + Orthophosphate + N6-(1,2-Dicarboxyethyl)-AMP (R01135, EC 6.3.4.4). Catalysed by adenylosuccinate synthase: ABLAC_19920.
(2) N6-(1,2-Dicarboxyethyl)-AMP <=> AMP. N6-(1,2-Dicarboxyethyl)-AMP <=> Fumarate + AMP (R01083, EC 4.3.2.2). Catalysed by adenylosuccinate lyase: ABLAC_10400.
(3) AMP <=> ADP. ATP + AMP <=> 2 ADP (R00127, EC 2.7.4.3). Catalysed by adenylate kinase: ABLAC_17940.
(4) ADP <=> ATP. ATP + NDP <=> ADP + Nucleoside triphosphate (R00331, EC 2.7.4.6). Catalysed by nucleoside-diphosphate kinase: ABLAC_32850.

Reaction sequence 32:
(1) D-Ribulose 5-phosphate <=> D-Arabinose 5-phosphate. D-Arabinose 5-phosphate <=> D-Ribulose 5-phosphate (R01530, EC 5.3.1.13). Catalysed by arabinose-5-phosphate isomerase: ABLAC_20660.
(2) D-Arabinose 5-phosphate <=> 3-Deoxy-D-manno-octulosonate 8-phosphate. 3-Deoxy-D-manno-octulosonate 8-phosphate + Orthophosphate <=> Phosphoenolpyruvate + D-Arabinose 5-phosphate + H2O (R03254, EC 2.5.1.55). Catalysed by 2-dehydro-3-deoxyphosphooctonate aldolase (KDO 8-P synthase): ABLAC_27700.
(3) 3-Deoxy-D-manno-octulosonate 8-phosphate <=> 3-Deoxy-D-manno-octulosonate. 3-Deoxy-D-manno-octulosonate 8-phosphate + H2O <=> 3-Deoxy-D-manno-octulosonate + Orthophosphate (R03350, EC 3.1.3.45). Catalysed by 3-deoxy-D-manno-octulosonate 8-phosphate phosphatase (KDO 8-P phosphatase): ABLAC_20670.
(4) 3-Deoxy-D-manno-octulosonate <=> CMP-3-deoxy-D-manno-octulosonate. CTP + 3-Deoxy-D-manno-octulosonate <=> Diphosphate + CMP-3-deoxy-D-manno-octulosonate (R03351, EC 2.7.7.38). Catalysed by 3-deoxy-manno-octulosonate cytidylyltransferase (CMP-KDO synthetase): ABLAC_24080.

Reaction sequence 33 (genes listed for only part of it):
(1) L-Histidine <=> Urocanate. L-Histidine <=> Urocanate + Ammonia (R01168, EC 4.3.1.3). Catalysed by histidine ammonia-lyase: ABLAC_00750.
(2) Urocanate <=> 4-Imidazolone-5-propanoate. 4-Imidazolone-5-propanoate <=> Urocanate + H2O (R02914, EC 4.2.1.49). Catalysed by urocanate hydratase: ABLAC_00740.
(3) 4-Imidazolone-5-propanoate <=> N-Formimino-L-glutamate. 4-Imidazolone-5-propanoate + H2O <=> N-Formimino-L-glutamate (R02288, EC 3.5.2.7). Catalysed by imidazolonepropionase: ABLAC_00770.
(4) N-Formimino-L-glutamate <=> N-Formyl-L-glutamate. Reaction R02286. No gene is listed for this step.
(5) N-Formyl-L-glutamate <=> L-Glutamate. Reaction R00525. No gene is listed for this step.
  Alternative to steps 4-5: N-Formimino-L-glutamate <=> L-Glutamate. N-Formimino-L-glutamate + H2O <=> L-Glutamate + Formamide (R02285, EC 3.5.3.8). Catalysed by formiminoglutamase: ABLAC_00780.

Reaction sequence 34:
(1) Catechol <=> cis,cis-Muconate. Catechol + Oxygen <=> cis,cis-Muconate (R00817, EC 1.13.11.1). Catalysed by catechol 1,2-dioxygenase: ABLAC_27210.
(2) cis,cis-Muconate <=> (S)-5-Oxo-2,5-dihydrofuran-2-acetate (R06989, EC 5.5.1.1). Catalysed by muconate cycloisomerase: ABLAC_27190.
(3) (S)-5-Oxo-2,5-dihydrofuran-2-acetate <=> 2-Oxo-2,3-dihydrofuran-5-acetate (R06990, EC 5.3.3.4). Catalysed by muconolactone D-isomerase: ABLAC_27200.
(4) 2-Oxo-2,3-dihydrofuran-5-acetate <=> 3-Oxoadipate. 2-Oxo-2,3-dihydrofuran-5-acetate + H2O <=> 3-Oxoadipate (R02991, EC 3.1.1.24). Catalysed by 3-oxoadipate enol-lactonase: ABLAC_27250, ABLAC_27610.

Reaction sequence 35:
(1) 3-Methyl-2-oxobutanoic acid + Acetyl-CoA <=> alpha-Isopropylmalate. alpha-Isopropylmalate + CoA <=> Acetyl-CoA + 3-Methyl-2-oxobutanoic acid + H2O (R01213, EC 2.3.3.13). Catalysed by 2-isopropylmalate synthase: ABLAC_33140.
(2) alpha-Isopropylmalate => (2R,3S)-3-Isopropylmalate. alpha-Isopropylmalate <=> 2-Isopropylmaleate + H2O (R03968, EC 4.2.1.33). Catalysed by 3-isopropylmalate/(R)-2-methylmalate dehydratase large subunit: ABLAC_33730; 3-isopropylmalate/(R)-2-methylmalate dehydratase small subunit: ABLAC_33720. Then: (2R,3S)-3-Isopropylmalate <=> 2-Isopropylmaleate + H2O (R04001, EC 4.2.1.33). Catalysed by 3-isopropylmalate/(R)-2-methylmalate dehydratase large subunit: ABLAC_33730; 3-isopropylmalate/(R)-2-methylmalate dehydratase small subunit: ABLAC_33720.
(3) (2R,3S)-3-Isopropylmalate <=> 4-Methyl-2-oxopentanoate. (2R,3S)-3-Isopropylmalate + NAD+ <=> (2S)-2-Isopropyl-3-oxosuccinate + NADH + H+ (R04426, EC 1.1.1.85). Catalysed by 3-isopropylmalate dehydrogenase: ABLAC_33700. Then: 4-Methyl-2-oxopentanoate + CO2 <=> (2S)-2-Isopropyl-3-oxosuccinate (R01652). Non-enzymatic.

Reaction sequence 36:
(1) Octanoyl-[acp] <=> [Lipoyl-carrier protein E2]-N6-octanoyl-L-lysine. Octanoyl-[acp] + Lipoyl-carrier protein E2 <=> [Lipoyl-carrier protein E2]-N6-octanoyl-L-lysine + Acyl-carrier protein (R12427, EC 2.3.1.181). Catalysed by lipoyl(octanoyl) transferase: ABLAC_07750.
(2) [Lipoyl-carrier protein E2]-N6-octanoyl-L-lysine <=> Enzyme N6-(dihydrolipoyl)lysine. [Lipoyl-carrier protein E2]-N6-octanoyl-L-lysine + [Fe-S] cluster scaffold protein carrying a [4Fe-4S]2+ cluster + 2 S-Adenosyl-L-methionine + 2 Reduced [2Fe-2S] ferredoxin + 8 H+ <=> Enzyme N6-(dihydrolipoyl)lysine + [Fe-S] cluster scaffold protein + 2 Hydrogen sulfide + 4 Fe2+ + 2 L-Methionine + 2 5'-Deoxyadenosine + 2 Oxidized [2Fe-2S] ferredoxin (R12423, EC 2.8.1.8). Catalysed by lipoyl synthase: ABLAC_11280, ABLAC_25450.
(3) From the substrate of step 1: Octanoyl-[acp] <=> [Glycine cleavage system H]-N6-octanoyl-L-lysine. Octanoyl-[acp] + Glycine cleavage system H <=> [Glycine cleavage system H]-N6-octanoyl-L-lysine + Acyl-carrier protein (R12428, EC 2.3.1.181). Catalysed by lipoyl(octanoyl) transferase: ABLAC_07750.
(4) [Glycine cleavage system H]-N6-octanoyl-L-lysine <=> Dihydrolipoylprotein. [Glycine cleavage system H]-N6-octanoyl-L-lysine + [Fe-S] cluster scaffold protein carrying a [4Fe-4S]2+ cluster + 2 S-Adenosyl-L-methionine + 2 Reduced [2Fe-2S] ferredoxin + 8 H+ <=> Dihydrolipoylprotein + [Fe-S] cluster scaffold protein + 2 Hydrogen sulfide + 4 Fe2+ + 2 L-Methionine + 2 5'-Deoxyadenosine + 2 Oxidized [2Fe-2S] ferredoxin (R12424, EC 2.8.1.8). Catalysed by lipoyl synthase: ABLAC_11280, ABLAC_25450.

Reaction sequence 37:
(1) UDP-N-acetyl-alpha-D-glucosamine <=> UDP-2-acetamido-2,6-dideoxy-beta-L-arabino-hexos-4-ulose. UDP-N-acetyl-alpha-D-glucosamine <=> UDP-2-acetamido-2,6-dideoxy-beta-L-arabino-hexos-4-ulose + H2O (R09697, EC 4.2.1.115). Catalysed by UDP-N-acetylglucosamine 4,6-dehydratase: ABLAC_36960.
(2) UDP-2-acetamido-2,6-dideoxy-beta-L-arabino-hexos-4-ulose <=> UDP-2-acetamido-2,6-dideoxy-beta-L-lyxo-4-hexulose (R12553, EC 1.1.1.367). Catalysed by UDP-2-acetamido-2,6-beta-L-arabino-hexul-4-ose reductase: ABLAC_36950.
(3) UDP-2-acetamido-2,6-dideoxy-beta-L-lyxo-4-hexulose <=> UDP-2-acetamido-2,6-dideoxy-beta-L-talose. UDP-2-acetamido-2,6-dideoxy-beta-L-lyxo-4-hexulose + NADPH + H+ <=> UDP-2-acetamido-2,6-dideoxy-beta-L-talose + NADP+ (R12552, EC 1.1.1.367). Catalysed by UDP-2-acetamido-2,6-beta-L-arabino-hexul-4-ose reductase: ABLAC_36950.
(4) UDP-2-acetamido-2,6-dideoxy-beta-L-talose <=> UDP-N-acetyl-beta-L-fucosamine (R10676, EC 5.1.3.28). Catalysed by UDP-N-acetyl-L-fucosamine synthase: ABLAC_36940.

Reaction sequence 38:
(1) Hydroxyproline <=> cis-4-Hydroxy-D-proline (R03296, EC 5.1.1.8). Catalysed by 4-hydroxyproline epimerase: ABLAC_21510.
(2) cis-4-Hydroxy-D-proline <=> 1-Pyrroline-4-hydroxy-2-carboxylate. cis-4-Hydroxy-D-proline + Acceptor <=> 1-Pyrroline-4-hydroxy-2-carboxylate + Reduced acceptor (R11428, EC 1.5.99.-). Catalysed by D-hydroxyproline dehydrogenase subunit beta: ABLAC_21520; D-hydroxyproline dehydrogenase subunit alpha: ABLAC_21540; D-hydroxyproline dehydrogenase subunit gamma: ABLAC_21530.
(3) 1-Pyrroline-4-hydroxy-2-carboxylate <=> 2,5-Dioxopentanoate. 1-Pyrroline-4-hydroxy-2-carboxylate + H2O <=> 2,5-Dioxopentanoate + Ammonia (R02280, EC 3.5.4.22). Catalysed by 1-pyrroline-4-hydroxy-2-carboxylate deaminase: ABLAC_21480.
(4) 2,5-Dioxopentanoate <=> 2-Oxoglutarate. 2,5-Dioxopentanoate + NADP+ + H2O <=> 2-Oxoglutarate + NADPH + H+ (R00264, EC 1.2.1.26). Catalysed by 2,5-dioxopentanoate dehydrogenase: ABLAC_19430, ABLAC_21570, ABLAC_26760, ABLAC_27120.

Reaction sequence 39:
(1) GMP <=> Guanosine. GMP + H2O <=> Guanosine + Orthophosphate (R01227, EC 3.1.3.5, 3.1.3.-). Catalysed by 5'-nucleotidase: ABLAC_26050; 5'/3'-nucleotidase: ABLAC_10480; GMP/IMP 5'-nucleotidase: ABLAC_16060.
(2) Guanosine <=> Guanine. Guanosine + Orthophosphate <=> Guanine + alpha-D-Ribose 1-phosphate (R02147, EC 2.4.2.1). Catalysed by purine-nucleoside/S-methyl-5'-thioadenosine phosphorylase / adenosine deaminase: ABLAC_30130; purine/pyrimidine-nucleoside phosphorylase: ABLAC_34640.
(3) Guanine <=> Xanthine. Guanine + H2O <=> Xanthine + Ammonia (R01676, EC 3.5.4.3). Catalysed by guanine deaminase: ABLAC_21410, ABLAC_37770.
(4) Xanthine <=> Urate. Reaction R02103 (ABLAC_10980, ABLAC_10990), as in step 1 of reaction sequence 21.

Reaction sequence 40:
(1) 5-(2-Hydroxyethyl)-4-methylthiazole <=> 4-Methyl-5-(2-phosphooxyethyl)thiazole. ATP + 5-(2-Hydroxyethyl)-4-methylthiazole <=> ADP + 4-Methyl-5-(2-phosphooxyethyl)thiazole (R04448, EC 2.7.1.50). Catalysed by hydroxyethylthiazole kinase: ABLAC_14180.
(2) New starting compound: 4-Amino-5-hydroxymethyl-2-methylpyrimidine <=> 4-Amino-2-methyl-5-(phosphooxymethyl)pyrimidine. ATP + 4-Amino-5-hydroxymethyl-2-methylpyrimidine <=> ADP + 4-Amino-2-methyl-5-(phosphooxymethyl)pyrimidine (R03471, EC 2.7.1.49). Catalysed by hydroxymethylpyrimidine/phosphomethylpyrimidine kinase: ABLAC_30290.
(3) 4-Amino-2-methyl-5-(phosphooxymethyl)pyrimidine <=> 4-Amino-5-hydroxymethyl-2-methylpyrimidine diphosphate. ATP + 4-Amino-2-methyl-5-(phosphooxymethyl)pyrimidine <=> ADP + 4-Amino-5-hydroxymethyl-2-methylpyrimidine diphosphate (R04509, EC 2.7.4.7). Catalysed by hydroxymethylpyrimidine/phosphomethylpyrimidine kinase: ABLAC_30290.
(4) 4-Amino-5-hydroxymethyl-2-methylpyrimidine diphosphate + 4-Methyl-5-(2-phosphooxyethyl)thiazole <=> Thiamin monophosphate. 4-Amino-5-hydroxymethyl-2-methylpyrimidine diphosphate + 4-Methyl-5-(2-phosphooxyethyl)thiazole <=> Diphosphate + Thiamin monophosphate (R03223, EC 2.5.1.3). Catalysed by thiamine-phosphate pyrophosphorylase: ABLAC_10150.

Reaction sequence 41:
(1) 1,6-Anhydro-N-acetyl-beta-muramate <=> N-Acetylmuramic acid 6-phosphate. ATP + 1,6-Anhydro-N-acetyl-beta-muramate + H2O <=> ADP + N-Acetylmuramic acid 6-phosphate (R12755, EC 2.7.1.170). Catalysed by anhydro-N-acetylmuramic acid kinase: ABLAC_00130.
(2) N-Acetylmuramic acid 6-phosphate <=> N-Acetylmuramate. N-Acetylmuramic acid 6-phosphate + H2O <=> N-Acetylmuramate + Orthophosphate (R11785, EC 3.1.3.105). Catalysed by N-acetyl-D-muramate 6-phosphate phosphatase: ABLAC_37300.
(3) N-Acetylmuramate <=> N-Acetylmuramic acid alpha-1-phosphate. N-Acetylmuramate + ATP <=> N-Acetylmuramic acid alpha-1-phosphate + ADP (R11024, EC 2.7.1.221). Catalysed by N-acetylmuramate 1-kinase: ABLAC_23990.
(4) N-Acetylmuramic acid alpha-1-phosphate <=> UDP-N-acetylmuramate. N-Acetylmuramic acid alpha-1-phosphate + UTP <=> UDP-N-acetylmuramate + Diphosphate (R11025, EC 2.7.7.99). Catalysed by N-acetyl-alpha-D-muramate 1-phosphate uridylyltransferase: ABLAC_24000.

Reaction sequence 42:
(1) 3-Phospho-D-glycerate <=> 3-Phosphonooxypyruvate. 3-Phospho-D-glycerate + NAD+ <=> 3-Phosphonooxypyruvate + NADH + H+ (R01513, EC 1.1.1.95). Catalysed by D-3-phosphoglycerate dehydrogenase / 2-oxoglutarate reductase: ABLAC_03480.
(2) 3-Phosphonooxypyruvate <=> O-Phospho-L-serine. O-Phospho-L-serine + 2-Oxoglutarate <=> 3-Phosphonooxypyruvate + L-Glutamate (R04173, EC 2.6.1.52). Catalysed by phosphoserine aminotransferase: ABLAC_08830.
(3) O-Phospho-L-serine <=> L-Serine. O-Phospho-L-serine + H2O <=> L-Serine + Orthophosphate (R00582, EC 3.1.3.3). Catalysed by phosphoserine phosphatase: ABLAC_00910; phosphoserine / homoserine phosphotransferase: ABLAC_07070, ABLAC_18050.

Reaction sequence 43:
(1) Chorismate <=> Prephenate (R01715, EC 5.4.99.5). Catalysed by chorismate mutase: ABLAC_14310; chorismate mutase / prephenate dehydratase: ABLAC_12230.
(2) Prephenate <=> Phenylpyruvate. Prephenate <=> Phenylpyruvate + H2O + CO2 (R01373, EC 4.2.1.51). Catalysed by chorismate mutase / prephenate dehydratase: ABLAC_12230.
(3) Phenylpyruvate <=> L-Phenylalanine. L-Phenylalanine + 2-Oxoglutarate <=> Phenylpyruvate + L-Glutamate (R00694, EC 2.6.1.1, 2.6.1.57, 2.6.1.9). Catalysed by aspartate aminotransferase: ABLAC_09640; histidinol-phosphate aminotransferase: ABLAC_31540; aromatic-amino-acid transaminase: ABLAC_36790.

Reaction sequence 44:
(1) Chorismate <=> Prephenate. Reaction R01715 (ABLAC_14310, ABLAC_12230), as in step 1 of reaction sequence 43.
(2) Prephenate <=> L-Arogenate. Oxaloacetate + L-Arogenate <=> L-Aspartate + Prephenate (R01731, EC 2.6.1.57). Catalysed by aromatic-amino-acid transaminase: ABLAC_36790.
(3) L-Arogenate <=> L-Tyrosine. L-Arogenate + NAD+ <=> L-Tyrosine + CO2 + NADH + H+ (R00732, EC 1.3.1.43). Catalysed by cyclohexadieny/prephenate dehydrogenase / 3-phosphoshikimate 1-carboxyvinyltransferase: ABLAC_12240.

Reaction sequence 45:
(1) L-Glutamate <=> L-Glutamyl 5-phosphate. ATP + L-Glutamate <=> ADP + L-Glutamyl 5-phosphate (R00239, EC 2.7.2.11). Catalysed by glutamate 5-kinase: ABLAC_09750.
(2) L-Glutamyl 5-phosphate <=> L-Glutamate 5-semialdehyde. L-Glutamate 5-semialdehyde + Orthophosphate + NADP+ <=> L-Glutamyl 5-phosphate + NADPH + H+ (R03313, EC 1.2.1.41). Catalysed by glutamate-5-semialdehyde dehydrogenase: ABLAC_32940.
(3) L-Glutamate 5-semialdehyde <=> (S)-1-Pyrroline-5-carboxylate. L-Glutamate 5-semialdehyde <=> (S)-1-Pyrroline-5-carboxylate + H2O (R03314). Non-enzymatic.
(4) (S)-1-Pyrroline-5-carboxylate <=> L-Proline. L-Proline + NADP+ <=> (S)-1-Pyrroline-5-carboxylate + NADPH + H+ (R01251, EC 1.5.1.2). Catalysed by pyrroline-5-carboxylate reductase: ABLAC_20510, ABLAC_31750.

Reaction sequence 46:
(1) Choline <=> Betaine aldehyde. Choline + Acceptor <=> Betaine aldehyde + Reduced acceptor (R01025, EC 1.1.99.1). Catalysed by choline dehydrogenase: ABLAC_16930.
(2) Betaine aldehyde <=> Betaine. Betaine aldehyde + NAD+ + H2O <=> Betaine + NADH + 2 H+ (R02565, EC 1.2.1.8). Catalysed by betaine-aldehyde dehydrogenase: ABLAC_16940, ABLAC_19270. Alternatively: Betaine aldehyde + NADP+ + H2O <=> Betaine + NADPH + 2 H+ (R02566, EC 1.2.1.8). Catalysed by betaine-aldehyde dehydrogenase: ABLAC_16940, ABLAC_19270.

Reaction sequence 47:
(1) Phosphatidate <=> CDP-diacylglycerol. CTP + Phosphatidate <=> Diphosphate + CDP-diacylglycerol (R01799, EC 2.7.7.41). Catalysed by phosphatidate cytidylyltransferase: ABLAC_15940.
(2) CDP-diacylglycerol <=> Phosphatidylserine. CDP-diacylglycerol + L-Serine <=> CMP + Phosphatidylserine (R01800, EC 2.7.8.8). Catalysed by CDP-diacylglycerol---serine O-phosphatidyltransferase: ABLAC_04940.
(3) Phosphatidylserine <=> Phosphatidylethanolamine. Phosphatidylserine <=> Phosphatidylethanolamine + CO2 (R02055, EC 4.1.1.65). Catalysed by phosphatidylserine decarboxylase: ABLAC_00970.

Reaction sequence 48:
(1) Carbamoyl phosphate + L-Ornithine <=> L-Citrulline. Carbamoyl phosphate + L-Ornithine <=> Orthophosphate + L-Citrulline (R01398, EC 2.1.3.3). Catalysed by ornithine carbamoyltransferase: ABLAC_15860.
(2) L-Citrulline + L-Aspartate <=> N-(L-Arginino)succinate. ATP + L-Citrulline + L-Aspartate <=> AMP + Diphosphate + N-(L-Arginino)succinate (R01954, EC 6.3.4.5). Catalysed by argininosuccinate synthase: ABLAC_18620.
(3) N-(L-Arginino)succinate <=> L-Arginine + Fumarate. N-(L-Arginino)succinate <=> Fumarate + L-Arginine (R01086, EC 4.3.2.1). Catalysed by argininosuccinate lyase: ABLAC_35220.

Reaction sequence 49:
(1) L-Serine <=> O-Acetyl-L-serine. L-Serine + Acetyl-CoA <=> O-Acetyl-L-serine + CoA (R00586, EC 2.3.1.30). Catalysed by serine O-acetyltransferase: ABLAC_22550, ABLAC_22950.
(2) O-Acetyl-L-serine + Hydrogen sulfide <=> L-Cysteine. O-Acetyl-L-serine + Hydrogen sulfide <=> L-Cysteine + Acetate (R00897, EC 2.5.1.47). Catalysed by cysteine synthase: ABLAC_35890.

Reaction sequence 50:
(1) L-Glutamate <=> gamma-L-Glutamyl-L-cysteine. ATP + L-Glutamate + L-Cysteine <=> ADP + Orthophosphate + gamma-L-Glutamyl-L-cysteine (R00894, EC 6.3.2.2). Catalysed by glutamate---cysteine ligase: ABLAC_01080.
(2) gamma-L-Glutamyl-L-cysteine <=> Glutathione. ATP + gamma-L-Glutamyl-L-cysteine + Glycine <=> ADP + Orthophosphate + Glutathione (R00497, EC 6.3.2.3). Catalysed by glutathione synthase: ABLAC_01600.

Reaction sequence 51:
(1) Anthranilate <=> Catechol. Anthranilate + Oxygen + NADH + H+ <=> Catechol + Ammonia + CO2 + NAD+ (R00823, EC 1.14.12.1). Catalysed by anthranilate 1,2-dioxygenase (deaminating, decarboxylating) large subunit: ABLAC_25970; anthranilate 1,2-dioxygenase (deaminating, decarboxylating) small subunit: ABLAC_25960; anthranilate 1,2-dioxygenase reductase component: ABLAC_25950. Alternatively: Anthranilate + Oxygen + NADPH + H+ <=> Catechol + Ammonia + CO2 + NADP+ (R00825, EC 1.14.12.1). Catalysed by anthranilate 1,2-dioxygenase (deaminating, decarboxylating) large subunit: ABLAC_25970; anthranilate 1,2-dioxygenase (deaminating, decarboxylating) small subunit: ABLAC_25960; anthranilate 1,2-dioxygenase reductase component: ABLAC_25950.

Reaction sequence 52:
(1) Acetyl-CoA <=> Acetyl phosphate. Acetyl-CoA + Orthophosphate <=> CoA + Acetyl phosphate (R00230, EC 2.3.1.8). Catalysed by phosphate acetyltransferase: ABLAC_33010.
(2) Acetyl phosphate <=> Acetate. ATP + Acetate <=> ADP + Acetyl phosphate (R00315, EC 2.7.2.1). Catalysed by acetate kinase: ABLAC_33000.

Reaction sequence 53:
(1) L-Proline <=> (S)-1-Pyrroline-5-carboxylate. L-Proline + Quinone <=> (S)-1-Pyrroline-5-carboxylate + Hydroquinone (R01253, EC 1.5.5.2). Catalysed by RHH-type transcriptional regulator, proline utilization regulon repressor / proline dehydrogenase / delta 1-pyrroline-5-carboxylate dehydrogenase: ABLAC_23770.

This pathway is Metabolic pathways - Acinetobacter baumannii LAC-4.
KEGG pathway abal01100
